One subsystem of Enterobacter-Hormaechei (paromita98/RECONSTRUCTION-OF-GENOME-SCALE-METABOLIC-MODEL), a genome-scale metabolic model of Enterobacter hormaechei: 16 reactions and 13 genes.

1. 5-Methyltetrahydrofolate:L-homocysteine S-methyltransferase, EC 2.1.1.13
   Homocysteine + 5-Methyltetrahydrofolate => L-Methionine + Tetrahydrofolate  (cytosol)
   Genes: NZ_CP035385_1_287773_291315

2. 5,6,7,8-Tetrahydrofolate:NAD+ oxidoreductase, EC 1.5.1.3, 1.5.1.4
   NAD + Tetrahydrofolate <=> H+ + NADH + Dihydrofolate  (cytosol)
   Genes: NZ_CP035385_1_1120066_1118696 or NZ_CP035385_1_1288681_1290621 or NZ_CP035385_1_1718915_1720207 or NZ_CP035385_1_2054671_2053256 or NZ_CP035385_1_3471385_3472797 or NZ_CP035385_1_3713261_3711744 or NZ_CP035385_1_4196399_4197763

3. 5,6,7,8-Tetrahydrofolate:NADP+ oxidoreductase, EC 1.5.1.3, 1.5.1.4
   NADP + Tetrahydrofolate <=> H+ + NADPH + Dihydrofolate  (cytosol)
   Genes: NZ_CP035385_1_1120066_1118696 or NZ_CP035385_1_1288681_1290621 or NZ_CP035385_1_1718915_1720207 or NZ_CP035385_1_2054671_2053256 or NZ_CP035385_1_3471385_3472797 or NZ_CP035385_1_3713261_3711744 or NZ_CP035385_1_4196399_4197763

4. Dihydrofolate:NAD+ oxidoreductase, EC 1.5.1.3, 1.5.1.4
   NAD + Dihydrofolate <=> H+ + NADH + Folate  (cytosol)
   Genes: NZ_CP035385_1_1120066_1118696 or NZ_CP035385_1_1288681_1290621 or NZ_CP035385_1_1718915_1720207 or NZ_CP035385_1_2054671_2053256 or NZ_CP035385_1_3471385_3472797 or NZ_CP035385_1_3713261_3711744 or NZ_CP035385_1_4196399_4197763

5. Dihydrofolate:NADP+ oxidoreductase, EC 1.5.1.3, 1.5.1.4
   H+ + NADPH + Folate => NADP + Dihydrofolate  (cytosol)
   Genes: NZ_CP035385_1_1120066_1118696 or NZ_CP035385_1_1288681_1290621 or NZ_CP035385_1_1718915_1720207 or NZ_CP035385_1_2054671_2053256 or NZ_CP035385_1_3471385_3472797 or NZ_CP035385_1_3713261_3711744 or NZ_CP035385_1_4196399_4197763

6. 5,6,7,8-tetrahydrofolate:NADP+ oxidoreductase, EC 1.5.1.3, 1.5.1.4
   2 H+ + 2 NADPH + Folate => 2 NADP + Tetrahydrofolate  (cytosol)
   Genes: NZ_CP035385_1_1120066_1118696 or NZ_CP035385_1_1288681_1290621 or NZ_CP035385_1_1718915_1720207 or NZ_CP035385_1_2054671_2053256 or NZ_CP035385_1_3471385_3472797 or NZ_CP035385_1_3713261_3711744 or NZ_CP035385_1_4196399_4197763

7. Formate:tetrahydrofolate ligase (ADP-forming), EC 6.3.4.3
   ATP + Formate + Tetrahydrofolate => Phosphate + ADP + 10-Formyltetrahydrofolate  (cytosol)

8. 5,10-Methenyltetrahydrofolate 5-hydrolase(decyclizing), EC 3.5.4.9
   H2O + 5-10-Methenyltetrahydrofolate <=> H+ + 10-Formyltetrahydrofolate  (cytosol)
   Genes: NZ_CP035385_1_1121555_1120695

9. 5,10-Methylenetetrahydrofolate:glycine hydroxymethyltransferase, EC 2.1.2.1
   H2O + Glycine + 5-10-Methylenetetrahydrofolate <=> L-Serine + Tetrahydrofolate  (cytosol)
   Genes: NZ_CP035385_1_3491802_3490555

10. 5,10-methylenetetrahydromethanopterin:glycine hydroxymethyltransferase, EC 2.1.2.1
   L-Serine + H4MPT => H2O + Glycine + 5,10-Methylenetetrahydromethanopterin  (cytosol)
   Genes: NZ_CP035385_1_3491802_3490555

11. TMDSf, EC 2.1.1.45
   5-10-Methylenetetrahydrofolate + dUMP + FMNH2 <=> H+ + FMN + Tetrahydrofolate + dTMP  (cytosol)
   Genes: NZ_CP035385_1_3764531_3763740

12. 5,6,7,8-Tetrahydrofolate:NAD+ oxidoreductase, EC 1.5.1.3, 1.5.1.4
   2 H+ + 2 NADH + Folate => 2 NAD + Tetrahydrofolate  (cytosol)
   Genes: NZ_CP035385_1_1120066_1118696 or NZ_CP035385_1_1288681_1290621 or NZ_CP035385_1_1718915_1720207 or NZ_CP035385_1_2054671_2053256 or NZ_CP035385_1_3471385_3472797 or NZ_CP035385_1_3713261_3711744 or NZ_CP035385_1_4196399_4197763

13. 5,10-methylenetetrahydrofolate:NADP+ oxidoreductase, EC 1.5.1.5
   NADP + 5-10-Methylenetetrahydrofolate <=> NADPH + 5-10-Methenyltetrahydrofolate  (cytosol)
   Genes: NZ_CP035385_1_1121555_1120695

14. 5,10-Methylenetetrahydrofolate:dUMP C-methyltransferase, EC 2.1.1.45
   5-10-Methylenetetrahydrofolate + dUMP => Dihydrofolate + dTMP  (cytosol)
   Genes: NZ_CP035385_1_3764531_3763740

15. 5-Formyltetrahydrofolate cyclo-ligase (ADP-forming), EC 6.3.3.2
   ATP + 5-Formyltetrahydrofolate => Phosphate + ADP + 5-10-Methenyltetrahydrofolate  (cytosol)
   Genes: NZ_CP035385_1_3853583_3854107

16. 5-methyltetrahydropteroyltri-L-glutamate:L-selenohomocysteine Se-methyltransferase, EC 2.1.1.14
   5-Methyltetrahydropteroyltri-L-glutamate + Selenohomocysteine <=> Tetrahydropteroyltri-L-glutamate + Selenomethionine  (cytosol)
   Genes: NZ_CP035385_1_204915_207173 or NZ_CP035385_1_287773_291315

Genes: NZ_CP035385_1_1120066_1118696, NZ_CP035385_1_1288681_1290621, NZ_CP035385_1_1718915_1720207, NZ_CP035385_1_2054671_2053256, NZ_CP035385_1_3471385_3472797, NZ_CP035385_1_3713261_3711744, NZ_CP035385_1_4196399_4197763, NZ_CP035385_1_3491802_3490555, NZ_CP035385_1_287773_291315, NZ_CP035385_1_1121555_1120695, NZ_CP035385_1_3764531_3763740, NZ_CP035385_1_3853583_3854107, NZ_CP035385_1_204915_207173

Subsystem: folate transformations II